ecoli_k12-draft (kshitijtandon/fisabio-gapseq-workshop): testosterone and androsterone degradation to androstendione
Organism: an organism or community that the file does not name
27 reactions and 2 genes.

1. Testosterone:NAD+ 17-oxidoreductase, EC 1.1.1.51
   NAD + Testosterone <-> H+ + NADH + Androstenedione  (cytosol)
   Genes: NP_415389.2
   KEGG R01836; MetaNetX MNXR107197

2. Testosterone:NADP+ 17-oxidoreductase, EC 1.1.1.51
   NADP + Testosterone <-> H+ + NADPH + Androstenedione  (cytosol)
   Genes: NP_415389.2
   KEGG R01838; MetaNetX MNXR107199

3. Estradiol-17beta:NAD+ 17-oxidoreductase, EC 1.1.1.51
   NAD + Estradiol <-> H+ + NADH + Estrone  (cytosol)
   Genes: NP_415389.2
   KEGG R02352; MetaNetX MNXR100722

4. Estradiol-17beta:NADP+ 17-oxidoreductase, EC 1.1.1.51
   NADP + Estradiol <-> H+ + NADPH + Estrone  (cytosol)
   Genes: NP_415389.2
   KEGG R02353; MetaNetX MNXR100715

5. Androsterone:NAD+ oxidoreductase, EC 1.1.1.357, 1.1.1.213, 1.1.1.209, 1.1.1.50
   NAD + Androsterone <-> H+ + NADH + Androstanedione  (cytosol)
   Genes: NP_414743.1
   KEGG R02476; MetaNetX MNXR107533

6. Androsterone:NADP+ oxidoreductase, EC 1.1.1.357, 1.1.1.213, 1.1.1.209, 1.1.1.50
   NADP + Androsterone <-> H+ + NADPH + Androstanedione  (cytosol)
   Genes: NP_414743.1
   KEGG R02477; MetaNetX MNXR107534

7. Androst-5-ene-3beta,17beta-diol:NAD+ oxidoreductase, EC 1.1.1.51
   NAD + Androstenediol <-> H+ + NADH + DHA  (cytosol)
   Genes: NP_415389.2
   KEGG R03406; MetaNetX MNXR108150

8. Androst-5-ene-3beta,17beta-diol:NADP+ oxidoreductase, EC 1.1.1.51
   NADP + Androstenediol <-> H+ + NADPH + DHA  (cytosol)
   Genes: NP_415389.2
   KEGG R03407; MetaNetX MNXR108151

9. 3alpha-Hydroxy-5beta-androstan-17-one:NAD+ oxidoreductase (B-specific), EC 1.1.1.357, 1.1.1.213, 1.1.1.209, 1.1.1.50
   NAD + Etiocholan-3alpha-ol-17-one <-> H+ + NADH + 5beta-Androstane-3,17-dione  (cytosol)
   Genes: NP_414743.1
   KEGG R04309; MetaNetX MNXR108799

10. 3alpha-Hydroxy-5beta-androstan-17-one:NADP+ oxidoreductase (B-specific), EC 1.1.1.357, 1.1.1.213, 1.1.1.209, 1.1.1.50
   NADP + Etiocholan-3alpha-ol-17-one <-> H+ + NADPH + 5beta-Androstane-3,17-dione  (cytosol)
   Genes: NP_414743.1
   KEGG R04310; MetaNetX MNXR108800

11. 3alpha,7alpha-Dihydroxy-5beta-cholestane:NAD+ oxidoreductase (B-specific), EC 1.1.1.357, 1.1.1.213, 1.1.1.209, 1.1.1.50
   NAD + 5beta-Cholestane-3alpha,7alpha-diol <-> H+ + NADH + 7alpha-Hydroxy-5beta-cholestan-3-one  (cytosol)
   Genes: NP_414743.1
   KEGG R04818; MetaNetX MNXR109139

12. 3alpha,7alpha-Dihydroxy-5beta-cholestane:NADP+ oxidoreductase (B-specific), EC 1.1.1.357, 1.1.1.213, 1.1.1.209, 1.1.1.50
   NADP + 5beta-Cholestane-3alpha,7alpha-diol <-> H+ + NADPH + 7alpha-Hydroxy-5beta-cholestan-3-one  (cytosol)
   Genes: NP_414743.1
   KEGG R04819; MetaNetX MNXR109140

13. 3alpha,7alpha,12alpha-Trihydroxy-5beta-cholestane:NAD+ oxidoreductase (B-specific), EC 1.1.1.357, 1.1.1.213, 1.1.1.209, 1.1.1.50
   NAD + 3alpha,7alpha,12alpha-Trihydroxycoprostane <-> H+ + NADH + 7alpha,12alpha-Dihydroxy-5beta-cholestan-3-one  (cytosol)
   Genes: NP_414743.1
   KEGG R04824; MetaNetX MNXR109142

14. 3alpha,7alpha,12alpha-Trihydroxy-5beta-cholestane:NADP+ oxidoreductase (B-specific), EC 1.1.1.357, 1.1.1.213, 1.1.1.209, 1.1.1.50
   NADP + 3alpha,7alpha,12alpha-Trihydroxycoprostane <-> H+ + NADPH + 7alpha,12alpha-Dihydroxy-5beta-cholestan-3-one  (cytosol)
   Genes: NP_414743.1
   KEGG R04825; MetaNetX MNXR109143

15. Urocortisol:NAD+ oxidoreductase (B-specific), EC 1.1.1.357, 1.1.1.213, 1.1.1.209, 1.1.1.50
   NAD + Urocortisol <-> H+ + NADH + 5beta-Pregnane-11beta,17alpha,21-triol-3,20-dione  (cytosol)
   Genes: NP_414743.1
   KEGG R04832; MetaNetX MNXR109149

16. Urocortisol:NADP+ oxidoreductase (B-specific), EC 1.1.1.357, 1.1.1.213, 1.1.1.209, 1.1.1.50
   NADP + Urocortisol <-> H+ + NADPH + 5beta-Pregnane-11beta,17alpha,21-triol-3,20-dione  (cytosol)
   Genes: NP_414743.1
   KEGG R04833; MetaNetX MNXR109150

17. 3alpha,11beta,21-Trihydroxy-20-oxo-5beta-pregnan-18-al:NAD+ oxidoreductase (B-specific), EC 1.1.1.357, 1.1.1.213, 1.1.1.209, 1.1.1.50
   NAD + 3alpha,11beta,21-Trihydroxy-20-oxo-5beta-pregnan-18-al <-> H+ + NADH + 11beta,21-Dihydroxy-3,20-oxo-5beta-pregnan-18-al  (cytosol)
   Genes: NP_414743.1
   KEGG R04835; MetaNetX MNXR109152

18. 3alpha,11beta,21-Trihydroxy-20-oxo-5beta-pregnan-18-al:NADP+ oxidoreductase (B-specific), EC 1.1.1.357, 1.1.1.213, 1.1.1.209, 1.1.1.50
   NADP + 3alpha,11beta,21-Trihydroxy-20-oxo-5beta-pregnan-18-al <-> H+ + NADPH + 11beta,21-Dihydroxy-3,20-oxo-5beta-pregnan-18-al  (cytosol)
   Genes: NP_414743.1
   KEGG R04836; MetaNetX MNXR109153

19. Tetrahydrocorticosterone:NAD+ oxidoreductase (B-specific), EC 1.1.1.357, 1.1.1.213, 1.1.1.209, 1.1.1.50
   NAD + Tetrahydrocorticosterone <-> H+ + NADH + 5beta-Pregnane-11beta,21-diol-3,20-dione  (cytosol)
   Genes: NP_414743.1
   KEGG R04837; MetaNetX MNXR109154

20. Tetrahydrocorticosterone:NADP+ oxidoreductase (B-specific), EC 1.1.1.357, 1.1.1.213, 1.1.1.209, 1.1.1.50
   NADP + Tetrahydrocorticosterone <-> H+ + NADPH + 5beta-Pregnane-11beta,21-diol-3,20-dione  (cytosol)
   Genes: NP_414743.1
   KEGG R04838; MetaNetX MNXR109155

21. 3alpha,21-Dihydroxy-5beta-pregnane-11,20-dione:NAD+ oxidoreductase (B-specific), EC 1.1.1.357, 1.1.1.213, 1.1.1.209, 1.1.1.50
   NAD + 5beta-Pregnane-3alpha,21-diol-11,20-dione <-> H+ + NADH + 21-Hydroxy-5beta-pregnane-3,11,20-trione  (cytosol)
   Genes: NP_414743.1
   KEGG R04842; MetaNetX MNXR109157

22. 3alpha,21-Dihydroxy-5beta-pregnane-11,20-dione:NADP+ oxidoreductase (B-specific), EC 1.1.1.357, 1.1.1.213, 1.1.1.209, 1.1.1.50
   NADP + 5beta-Pregnane-3alpha,21-diol-11,20-dione <-> H+ + NADPH + 21-Hydroxy-5beta-pregnane-3,11,20-trione  (cytosol)
   Genes: NP_414743.1
   KEGG R04843; MetaNetX MNXR109158

23. 3alpha-Hydroxy-5beta-pregnane-20-one:NAD+ oxidoreductase (B-specific), EC 1.1.1.357, 1.1.1.213, 1.1.1.209, 1.1.1.50
   NAD + 3alpha-Hydroxy-5beta-pregnane-20-one <-> H+ + NADH + 5beta-Pregnane-3,20-dione  (cytosol)
   Genes: NP_414743.1
   KEGG R04845; MetaNetX MNXR109160

24. 3alpha-Hydroxy-5beta-pregnane-20-one:NADP+ oxidoreductase (B-specific), EC 1.1.1.357, 1.1.1.213, 1.1.1.209, 1.1.1.50
   NADP + 3alpha-Hydroxy-5beta-pregnane-20-one <-> H+ + NADPH + 5beta-Pregnane-3,20-dione  (cytosol)
   Genes: NP_414743.1
   KEGG R04846; MetaNetX MNXR109161

25. Androstan-3alpha,17beta-diol:NADP+ oxidoreductase, EC 1.1.1.357, 1.1.1.213, 1.1.1.209, 1.1.1.50
   H+ + NADPH + Androstanolone <-> NADP + Androstan-3alpha,17beta-diol  (cytosol)
   Genes: NP_414743.1
   MetaNetX MNXR112452

26. Urocortisone:NAD+ oxidoreductase (B-specific), EC 1.1.1.357, 1.1.1.213, 1.1.1.209, 1.1.1.50
   NAD + Urocortisone <-> H+ + NADH + 4,5beta-Dihydrocortisone  (cytosol)
   Genes: NP_414743.1
   KEGG R04829; MetaNetX MNXR109146

27. Urocortisone:NADP+ oxidoreductase (B-specific), EC 1.1.1.357, 1.1.1.213, 1.1.1.209, 1.1.1.50
   H+ + NADPH + 4,5beta-Dihydrocortisone <-> NADP + Urocortisone  (cytosol)
   Genes: NP_414743.1
   KEGG R04830; MetaNetX MNXR109147